One subsystem of AGORA2 Staphylococcus aureus M1309, a genome-scale metabolic model of Staphylococcus aureus M1309, version 2.01: 160 reactions and 22 genes.

reaction | equation | compartment | EC | gene rule | PMID
14-methyl-hexa-decanoyl-ACP[acyl-carrier-protein] transferase | 14-methyl-hexa-decanoyl-ACP + CoA ⇌ acyl carrier protein + fa12coa,Anteiso-C17:0 CoA Anteisoheptadecanoyl-CoA | cytosol | 2.3.1.180 | WWM_RS09830 | -
2-methylbutanoyl-CoA[acyl-carrier-protein] transferase | 2-methylbutanoyl-CoA(4-) + acyl carrier protein ⇌ 2-methylbutanoyl-ACP,2-methylbutyryl-ACP + CoA | cytosol | 2.3.1.180 | WWM_RS09830 | -
12-methyl-tetra-decanoyl-ACP[acyl-carrier-protein] transferase | 12-methyl-tetra-decanoyl-ACP + CoA ⇌ acyl carrier protein + fa4coa,Anteiso-C15:0 CoA Anteisopentadecanoyl-CoA | cytosol | 2.3.1.180 | WWM_RS09830 | -
2-methylpropionyl-CoA[acyl-carrier-protein] transferase | acyl carrier protein + isobutyryl-CoA(4-) ⇌ 2-methylpropionyl-ACP,isobutyryl-ACP + CoA | cytosol | 2.3.1.180 | WWM_RS09830 | -
14-methyl-pentadecanoyl-ACP[acyl-carrier-protein] transferase | 14-methyl-pentadecanoyl-ACP + CoA ⇌ acyl carrier protein + fa6coa,Iso-C16:0 CoA Isohexadecanoyl-CoA | cytosol | 2.3.1.180 | WWM_RS09830 | -
15-methyl-hexa-decanoyl-ACP[acyl-carrier-protein] transferase | 15-methyl-hexa-decanoyl-ACP + CoA ⇌ acyl carrier protein + fa11coa, Iso-C17:0 CoA Isoheptadecanoyl-CoA | cytosol | 2.3.1.180 | WWM_RS09830 | -
13-methyl-tetra-decanoyl-ACP[acyl-carrier-protein] transferase | 13-methyl-tetra-decanoyl-ACP + CoA ⇌ acyl carrier protein + fa3coa,Iso-C15:0 CoA Isopentadecanoyl-CoA | cytosol | 2.3.1.180 | WWM_RS09830 | -
12-methyl-tridecanoyl-ACP[acyl-carrier-protein] transferase | 12-methyl-tridecanoyl-ACP + CoA ⇌ acyl carrier protein + fa1coa,Iso-C14:0 CoA Isotetradecanoyl-CoA | cytosol | 2.3.1.180 | WWM_RS09830 | -
3-methylbutanoyl-CoA[acyl-carrier-protein] transferase | acyl carrier protein + Isovaleryl-CoA ⇌ 3-methylbutanoyl-ACP,isovaleryl-ACP + CoA | cytosol | 2.3.1.180 | WWM_RS09830 | -
hexadecanoyl-ACP[acyl-carrier-protein] transferase | CoA + Palmitoyl-ACP (n-C16:0ACP) ⇌ acyl carrier protein + Palmitoyl-CoA (n-C16:0CoA) | cytosol | 2.3.1.180 | WWM_RS09830 | -
stearyl-ACP[acyl-carrier-protein] transferase | CoA + Octadecanoyl-ACP (n-C18:0ACP) ⇌ acyl carrier protein + Stearoyl-CoA (n-C18:0CoA) | cytosol | 2.3.1.180 | WWM_RS09830 | -
tetradecanoyl-ACP[acyl-carrier-protein] transferase | CoA + Myristoyl-ACP (n-C14:0ACP) ⇌ acyl carrier protein + Tetradecanoyl-CoA (n-C14:0CoA) | cytosol | 2.3.1.180 | WWM_RS09830 | -
myristoyl-1-acylglycerol-3-phosphate O-acyltransferase | 1-tetradecanoyl-sn-glycerol 3-phosphate + Tetradecanoyl-CoA (n-C14:0CoA) → CoA + 1,2-ditetradecanoyl-sn-glycerol 3-phosphate | cytosol | 2.3.1.51 | WWM_RS12590 | -
CDP-diacylglycerol synthetase (n-C14:0) | CTP + H+ + 1,2-ditetradecanoyl-sn-glycerol 3-phosphate → CDP-1,2-ditetradecanoylglycerol + Diphosphate | cytosol | 2.7.7.41 | WWM_RS09990 | -
Phosphatidylglycerol synthase (n-C14:0) | CDP-1,2-ditetradecanoylglycerol + Glycerol 3-phosphate → CMP + H+ + Phosphatidylglycerophosphate (ditetradecanoyl, n-C14:0) | cytosol | 2.7.8.5 | WWM_RS10100 | -
stearoyl-1-acylglycerol-3-phosphate O-acyltransferase | 1-octadecanoyl-sn-glycerol 3-phosphate + Stearoyl-CoA (n-C18:0CoA) → CoA + 1,2-dioctadecanoyl-sn-glycerol 3-phosphate | cytosol | 2.3.1.51 | WWM_RS12590 | -
CDP-diacylglycerol synthetase (n-C18:0) | CTP + H+ + 1,2-dioctadecanoyl-sn-glycerol 3-phosphate → CDP-1,2-dioctadecanoylglycerol + Diphosphate | cytosol | 2.7.7.41 | WWM_RS09990 | -
Phosphatidylglycerol synthase (n-C18:0) | CDP-1,2-dioctadecanoylglycerol + Glycerol 3-phosphate → CMP + H+ + Phosphatidylglycerophosphate (dioctadecanoyl, n-C18:0) | cytosol | 2.7.8.5 | WWM_RS10100 | -
phosphatidylglycerol phosphate phosphatase (n-C18:0) | H2O + Phosphatidylglycerophosphate (dioctadecanoyl, n-C18:0) → Phosphatidylglycerol (dioctadecanoyl, n-C18:0) + phosphate | cytosol | 3.1.3.27 | - | -
stearoyl-cardiolipin synthase | 2 Phosphatidylglycerol (dioctadecanoyl, n-C18:0) ⇌ cardiolipin (tetraoctadecanoyl, n-C18:0) + Glycerol | cytosol | 2.7.8.- | WWM_RS14425 or WWM_RS10280 | -
myristoyl-cardiolipin synthase | 2 Phosphatidylglycerol (ditetradecanoyl, n-C14:0) ⇌ cardiolipin (tetratetradecanoyl, n-C14:0) + Glycerol | cytosol | 2.7.8.- | WWM_RS10280 or WWM_RS14425 | -
palmitoyl-cardiolipin synthase | 2 Phosphatidylglycerol (dihexadecanoyl, n-C16:0) ⇌ cardiolipin (tetrahexadecanoyl, n-C16:0) + Glycerol | cytosol | 2.7.8.- | WWM_RS10280 or WWM_RS14425 | -
anteisopentadecanoyl-cardiolipin synthase | 2 Phosphatidylglycerol (12-methyl-tetradecanoyl, anteiso-C15) ⇌ cardiolipin (12-methyl-tetradecanoyl, anteiso-C15) + Glycerol | cytosol | 2.7.8.- | WWM_RS14425 or WWM_RS10280 | -
anteisoheptadecanoyl-cardiolipin synthase | 2 Phosphatidylglycerol (14-methyl-hexadecanoyl, anteiso-C17) ⇌ cardiolipin (14-methyl-hexadecanoyl, anteiso-C17) + Glycerol | cytosol | 2.7.8.- | WWM_RS10280 or WWM_RS14425 | -
isotetradecanoyl-cardiolipin synthase | 2 Phosphatidylglycerol (12-methyltridecanoyl, iso-C14) ⇌ cardiolipin (12-methyl-tridecanoyl, iso-C14) + Glycerol | cytosol | 2.7.8.- | WWM_RS14425 or WWM_RS10280 | -
isopentadecanoyl-cardiolipin synthase | 2 Phosphatidylglycerol (13-methyltetradecanoyl, iso-C15) ⇌ cardiolipin (13-methyl-tetradecanoyl, iso-C15) + Glycerol | cytosol | 2.7.8.- | WWM_RS14425 or WWM_RS10280 | -
isohexadecanoyl-cardiolipin synthase | 2 Phosphatidylglycerol (14-methylpentadecanoyl, iso-C16) ⇌ cardiolipin (14-methyl-pentadecanoyl, iso-C16) + Glycerol | cytosol | 2.7.8.- | WWM_RS10280 or WWM_RS14425 | -
isoheptadecanoyl-cardiolipin synthase | 2 Phosphatidylglycerol (15-methyl-hexadecanoyl, iso-C17) ⇌ cardiolipin (15-methyl-hexadecanoyl, iso-C17) + Glycerol | cytosol | 2.7.8.- | WWM_RS10280 or WWM_RS14425 | -
Glycerol Kinase | ATP + Glycerol → ADP + Glycerol 3-phosphate + H+ | cytosol | 2.7.1.30 | WWM_RS10180 | -
glycerol-3-phosphate acyltransferase (C12:0) | Dodecanoyl-ACP (n-C12:0ACP) + Glycerol 3-phosphate → 1-acyl-sn-glycerol 3-phosphate(2-) + acyl carrier protein | cytosol | 2.3.1.15 | WWM_RS10450 and WWM_RS09825 | -
1-tetradecanoyl-sn-glycerol 3-phosphate O-acyltransferase (n-C12:0) | 1-acyl-sn-glycerol 3-phosphate(2-) + Dodecanoyl-ACP (n-C12:0ACP) → acyl carrier protein + 1,2-didodecanoyl-sn-glycerol 3-phosphate | cytosol | 2.3.1.51 | WWM_RS12590 | -
CDP-diacylglycerol synthetase (n-C12:0) | CTP + H+ + 1,2-didodecanoyl-sn-glycerol 3-phosphate → CDP-1,2-didodecanoylglycerol + Diphosphate | cytosol | 2.7.7.41 | WWM_RS09990 | -
Phosphatidylglycerol synthase (n-C12:0) | CDP-1,2-didodecanoylglycerol + Glycerol 3-phosphate → CMP + H+ + Phosphatidylglycerophosphate (didodecanoyl, n-C12:0) | cytosol | 2.7.8.5 | WWM_RS10100 | -
Lysophospholipase L1 (2-acylglycerophosphotidate, n-C12:0) | 1-acyl-sn-glycerol 3-phosphate(2-) + H2O → laurate + Glycerol 3-phosphate + H+ | cytosol | 3.1.1.5 | WWM_RS10190 or WWM_RS12770 | -
glycerol-3-phosphate acyltransferase (C14:0) | Glycerol 3-phosphate + Myristoyl-ACP (n-C14:0ACP) → 1-tetradecanoyl-sn-glycerol 3-phosphate + acyl carrier protein | cytosol | 2.3.1.15 | WWM_RS09825 and WWM_RS10450 | -
1-tetradecanoyl-sn-glycerol 3-phosphate O-acyltransferase (n-C14:0) | 1-tetradecanoyl-sn-glycerol 3-phosphate + Myristoyl-ACP (n-C14:0ACP) → acyl carrier protein + 1,2-ditetradecanoyl-sn-glycerol 3-phosphate | cytosol | 2.3.1.51 | WWM_RS12590 | -
Lysophospholipase L1 (2-acylglycerophosphotidate, n-C14:0) | 1-tetradecanoyl-sn-glycerol 3-phosphate + H2O → Glycerol 3-phosphate + H+ + tetradecanoate (n-C14:0) | cytosol | 3.1.1.5 | WWM_RS10190 or WWM_RS12770 | -
glycerol-3-phosphate acyltransferase (C14:1) | Glycerol 3-phosphate + cis-tetradec-7-enoyl-[acyl-carrier protein] (n-C14:1) → 1-tetradec-7-enoyl-sn-glycerol 3-phosphate + acyl carrier protein | cytosol | 2.3.1.15 | WWM_RS10450 and WWM_RS09825 | -
1-tetradec-7-enoyl-sn-glycerol 3-phosphate O-acyltransferase (n-C14:1) | 1-tetradec-7-enoyl-sn-glycerol 3-phosphate + cis-tetradec-7-enoyl-[acyl-carrier protein] (n-C14:1) → acyl carrier protein + 1,2-ditetradec-7-enoyl-sn-glycerol 3-phosphate | cytosol | 2.3.1.51 | WWM_RS12590 | -
CDP-diacylglycerol synthetase (n-C14:1) | CTP + H+ + 1,2-ditetradec-7-enoyl-sn-glycerol 3-phosphate → CDP-1,2-ditetradec-7-enoylglycerol + Diphosphate | cytosol | 2.7.7.41 | WWM_RS09990 | -
Phosphatidylglycerol synthase (n-C14:1) | CDP-1,2-ditetradec-7-enoylglycerol + Glycerol 3-phosphate → CMP + H+ + Phosphatidylglycerophosphate (ditetradec-7-enoyl, n-C14:1) | cytosol | 2.7.8.5 | WWM_RS10100 | -
Lysophospholipase L1 (2-acylglycerophosphotidate, n-C14:1) | 1-tetradec-7-enoyl-sn-glycerol 3-phosphate + H2O → Glycerol 3-phosphate + H+ + tetradecenoate (n-C14:1) | cytosol | 3.1.1.5 | WWM_RS12770 or WWM_RS10190 | -
glycerol-3-phosphate acyltransferase (C16:0) | Glycerol 3-phosphate + Palmitoyl-ACP (n-C16:0ACP) → 1-hexadecanoyl-sn-glycerol 3-phosphate + acyl carrier protein | cytosol | 2.3.1.15 | WWM_RS09825 and WWM_RS10450 | -
palmitoyl-1-acylglycerol-3-phosphate O-acyltransferase | 1-hexadecanoyl-sn-glycerol 3-phosphate + Palmitoyl-CoA (n-C16:0CoA) → CoA + 1,2-dihexadecanoyl-sn-glycerol 3-phosphate | cytosol | 2.3.1.51 | WWM_RS12590 | -
CDP-diacylglycerol synthetase (n-C16:0) | CTP + H+ + 1,2-dihexadecanoyl-sn-glycerol 3-phosphate → CDP-1,2-dihexadecanoylglycerol + Diphosphate | cytosol | 2.7.7.41 | WWM_RS09990 | -
Phosphatidylglycerol synthase (n-C16:0) | CDP-1,2-dihexadecanoylglycerol + Glycerol 3-phosphate → CMP + H+ + Phosphatidylglycerophosphate (dihexadecanoyl, n-C16:0) | cytosol | 2.7.8.5 | WWM_RS10100 | -
1-hexadecanoyl-sn-glycerol 3-phosphate O-acyltransferase (n-C16:0) | 1-hexadecanoyl-sn-glycerol 3-phosphate + Palmitoyl-ACP (n-C16:0ACP) → acyl carrier protein + 1,2-dihexadecanoyl-sn-glycerol 3-phosphate | cytosol | 2.3.1.51 | WWM_RS12590 | -
Lysophospholipase L1 (2-acylglycerophosphotidate, n-C16:0) | 1-hexadecanoyl-sn-glycerol 3-phosphate + H2O → Glycerol 3-phosphate + H+ + Hexadecanoate (n-C16:0) | cytosol | 3.1.1.5 | WWM_RS10190 or WWM_RS12770 | -
glycerol-3-phosphate acyltransferase (C16:1) | Glycerol 3-phosphate + cis-hexadec-9-enoyl-[acyl-carrier protein] (n-C16:1) → 1-hexadec-9-enoyl-sn-glycerol 3-phosphate + acyl carrier protein | cytosol | 2.3.1.15 | WWM_RS10450 and WWM_RS09825 | -
1-hexadec-7-enoyl-sn-glycerol 3-phosphate O-acyltransferase (n-C16:1) | 1-hexadec-9-enoyl-sn-glycerol 3-phosphate + cis-hexadec-9-enoyl-[acyl-carrier protein] (n-C16:1) → acyl carrier protein + 1,2-dihexadec-9-enoyl-sn-glycerol 3-phosphate | cytosol | 2.3.1.51 | WWM_RS12590 | -
CDP-diacylglycerol synthetase (n-C16:1) | CTP + H+ + 1,2-dihexadec-9-enoyl-sn-glycerol 3-phosphate → CDP-1,2-dihexadec-9-enoylglycerol + Diphosphate | cytosol | 2.7.7.41 | WWM_RS09990 | -
Phosphatidylglycerol synthase (n-C16:1) | CDP-1,2-dihexadec-9-enoylglycerol + Glycerol 3-phosphate → CMP + H+ + Phosphatidylglycerophosphate (dihexadec-9-enoyl, n-C16:1) | cytosol | 2.7.8.5 | WWM_RS10100 | -
Lysophospholipase L1 (2-acylglycerophosphotidate, n-C16:1) | 1-hexadec-9-enoyl-sn-glycerol 3-phosphate + H2O → Glycerol 3-phosphate + H+ + Hexadecenoate (n-C16:1) | cytosol | 3.1.1.5 | WWM_RS10190 or WWM_RS12770 | -
glycerol-3-phosphate acyltransferase (C18:0) | Glycerol 3-phosphate + Octadecanoyl-ACP (n-C18:0ACP) → 1-octadecanoyl-sn-glycerol 3-phosphate + acyl carrier protein | cytosol | 2.3.1.15 | WWM_RS09825 and WWM_RS10450 | -
1-octadecanoyl-sn-glycerol 3-phosphate O-acyltransferase (n-C18:0) | 1-octadecanoyl-sn-glycerol 3-phosphate + Octadecanoyl-ACP (n-C18:0ACP) → acyl carrier protein + 1,2-dioctadecanoyl-sn-glycerol 3-phosphate | cytosol | 2.3.1.51 | WWM_RS12590 | -
Phosphatidate phosphatase (n-C18:0) | H2O + 1,2-dioctadecanoyl-sn-glycerol 3-phosphate → 1,2-Diacyl-sn-glycerol (dioctadecanoyl, n-C18:0) + phosphate | cytosol | 3.1.3.4 | - | -
diacylglycerol kinase (n-C18:0) | 1,2-Diacyl-sn-glycerol (dioctadecanoyl, n-C18:0) + ATP → ADP + H+ + 1,2-dioctadecanoyl-sn-glycerol 3-phosphate | cytosol | 2.7.1.107 | WWM_RS11825 | -
Lysophospholipase L1 (2-acylglycerophosphotidate, n-C18:0) | 1-octadecanoyl-sn-glycerol 3-phosphate + H2O → Glycerol 3-phosphate + H+ + octadecanoate (n-C18:0) | cytosol | 3.1.1.5 | WWM_RS12770 or WWM_RS10190 | -
glycerol-3-phosphate acyltransferase (C18:1) | Glycerol 3-phosphate + cis-octadec-11-enoyl-[acyl-carrier protein] (n-C18:1) → 1-octadec-11-enoyl-sn-glycerol 3-phosphate + acyl carrier protein | cytosol | 2.3.1.15 | WWM_RS09825 and WWM_RS10450 | -
1-octadec-7-enoyl-sn-glycerol 3-phosphate O-acyltransferase (n-C18:1) | 1-octadec-11-enoyl-sn-glycerol 3-phosphate + cis-octadec-11-enoyl-[acyl-carrier protein] (n-C18:1) → acyl carrier protein + 1,2-dioctadec-11-enoyl-sn-glycerol 3-phosphate | cytosol | 2.3.1.51 | WWM_RS12590 | -
CDP-diacylglycerol synthetase (n-C18:1) | CTP + H+ + 1,2-dioctadec-11-enoyl-sn-glycerol 3-phosphate → CDP-1,2-dioctadec-11-enoylglycerol + Diphosphate | cytosol | 2.7.7.41 | WWM_RS09990 | -
Phosphatidylglycerol synthase (n-C18:1) | CDP-1,2-dioctadec-11-enoylglycerol + Glycerol 3-phosphate → CMP + H+ + Phosphatidylglycerophosphate (dioctadec-11-enoyl, n-C18:1) | cytosol | 2.7.8.5 | WWM_RS10100 | -
Lysophospholipase L1 (2-acylglycerophosphotidate, n-C18:1) | 1-octadec-11-enoyl-sn-glycerol 3-phosphate + H2O → Glycerol 3-phosphate + H+ + octadecenoate (n-C18:1) | cytosol | 3.1.1.5 | WWM_RS12770 or WWM_RS10190 | -
anteisopentadecanoyl-glycerol-3-phosphate O-acyltransferase | fa4coa,Anteiso-C15:0 CoA Anteisopentadecanoyl-CoA + Glycerol 3-phosphate + H+ → 1-anteisopentadecanoyl-sn-glycerol 3-phosphate (12-methyl-tetradecanoyl, anteiso-C15) + CoA | cytosol | 2.3.1.15 | WWM_RS09825 and WWM_RS10450 | -
anteisopentadecanoyl-1-acylglycerol-3-phosphate O-acyltransferase | 1-anteisopentadecanoyl-sn-glycerol 3-phosphate (12-methyl-tetradecanoyl, anteiso-C15) + fa4coa,Anteiso-C15:0 CoA Anteisopentadecanoyl-CoA → CoA + H+ + 1,2-dianteisopentadecanoyl-sn-glycerol 3-phosphate (12-methyl-tetradecanoyl, anteiso-C15) | cytosol | 2.3.1.51 | WWM_RS12590 | -
anteisopentadecanoyl-phosphatidate cytidylyltransferase | CTP + H+ + 1,2-dianteisopentadecanoyl-sn-glycerol 3-phosphate (12-methyl-tetradecanoyl, anteiso-C15) → CDP-1,2-dianteisopentadecanoylglycerol (12-methyl-tetradecanoyl, anteiso-C15) + Diphosphate | cytosol | 2.7.7.41 | WWM_RS09990 | -
anteisopentadecanoyl-CDPdiacylglycerolsn-glycerol-3-phosphate 3-phosphatidyltransferase | CDP-1,2-dianteisopentadecanoylglycerol (12-methyl-tetradecanoyl, anteiso-C15) + Glycerol 3-phosphate → CMP + H+ + Phosphatidylglycerophosphate (12-methyl-tetradecanoyl, anteiso-C15) | cytosol | 2.7.8.5 | WWM_RS10100 | -
anteisoheptadecanoyl-glycerol-3-phosphate O-acyltransferase | fa12coa,Anteiso-C17:0 CoA Anteisoheptadecanoyl-CoA + Glycerol 3-phosphate → 1-anteisoheptadecanoyl-sn-glycerol 3-phosphate (14-methyl-hexadecanoyl, anteiso-C17) + CoA | cytosol | 2.3.1.15 | WWM_RS10450 and WWM_RS09825 | -
anteisoheptadecanoyl-1-acylglycerol-3-phosphate O-acyltransferase | 1-anteisoheptadecanoyl-sn-glycerol 3-phosphate (14-methyl-hexadecanoyl, anteiso-C17) + fa12coa,Anteiso-C17:0 CoA Anteisoheptadecanoyl-CoA → CoA + 1,2-dianteisoheptadecanoyl-sn-glycerol 3-phosphate (14-methyl-hexadecanoyl, anteiso-C17) | cytosol | 2.3.1.51 | WWM_RS12590 | -
anteisoheptadecanoyl-phosphatidate cytidylyltransferase | CTP + H+ + 1,2-dianteisoheptadecanoyl-sn-glycerol 3-phosphate (14-methyl-hexadecanoyl, anteiso-C17) → CDP-1,2-dianteisoheptadecanoylglycerol (14-methyl-hexadecanoyl, anteiso-C17) + Diphosphate | cytosol | 2.7.7.41 | WWM_RS09990 | -
anteisoheptadecanoyl-CDPdiacylglycerolsn-glycerol-3-phosphate 3-phosphatidyltransferase | CDP-1,2-dianteisoheptadecanoylglycerol (14-methyl-hexadecanoyl, anteiso-C17) + Glycerol 3-phosphate → CMP + H+ + Phosphatidylglycerophosphate (14-methyl-hexadecanoyl, anteiso-C17) | cytosol | 2.7.8.5 | WWM_RS10100 | -
anteisoheptadecanoyl-Phosphatidylglycerophosphate phosphohydrolase | H2O + Phosphatidylglycerophosphate (14-methyl-hexadecanoyl, anteiso-C17) → Phosphatidylglycerol (14-methyl-hexadecanoyl, anteiso-C17) + phosphate | cytosol | 3.1.3.27 | - | -
anteisoheptadecanoyl-CDPdiacylglycerol-serine O-phosphatidyltransferase | CDP-1,2-dianteisoheptadecanoylglycerol (14-methyl-hexadecanoyl, anteiso-C17) + L-serine → CMP + H+ + Phosphatidylserine (14-methyl-hexadecanoyl, anteiso-C17) | cytosol | 2.7.8.8 | - | -
anteisoheptadecanoyl-phosphatidylserine decarboxylase | H+ + Phosphatidylserine (14-methyl-hexadecanoyl, anteiso-C17) → CO2 + Phosphatidylethanolamine (14-methyl-hexadecanoyl, anteiso-C17) | cytosol | 4.1.1.65 | - | -
anteisoheptadecanoyl-phosphatidic acid phosphatase | H2O + 1,2-dianteisoheptadecanoyl-sn-glycerol 3-phosphate (14-methyl-hexadecanoyl, anteiso-C17) → 1,2-Dianteisoheptadecanoyl-sn-glycerol + phosphate | cytosol | 3.1.3.4 | - | -
anteisoheptadecanoyl-UDP-glucosyltransferase (monoglucosyl) | 1,2-Dianteisoheptadecanoyl-sn-glycerol + UDPglucose ⇌ H+ + Monoglucosyl-1,2 dianteisoheptadecanoylglycerol + UDP | cytosol | - | WWM_RS08490 | -
anteisoheptadecanoyl-UDP-glucosyltransferase (diglucosyl) | Monoglucosyl-1,2 dianteisoheptadecanoylglycerol + UDPglucose ⇌ Diglucosyl-1,2 dianteisoheptadecanoylglycerol + H+ + UDP | cytosol | - | WWM_RS08490 | -
anteisoheptadecanoyl-Diacylglycerol kinase | 1,2-Dianteisoheptadecanoyl-sn-glycerol + ATP → ADP + H+ + 1,2-dianteisoheptadecanoyl-sn-glycerol 3-phosphate (14-methyl-hexadecanoyl, anteiso-C17) | cytosol | 2.7.1.107 | WWM_RS11825 | -
isotetradecanoyl-glycerol-3-phosphate O-acyltransferase | Glycerol 3-phosphate + H+ + fa1coa,Iso-C14:0 CoA Isotetradecanoyl-CoA → 1-isotetradecanoyl-sn-glycerol 3-phosphate (12-methyl-tridecanoyl, iso-C14) + CoA | cytosol | 2.3.1.15 | WWM_RS09825 and WWM_RS10450 | -
isotetradecanoyl-1-acylglycerol-3-phosphate O-acyltransferase | 1-isotetradecanoyl-sn-glycerol 3-phosphate (12-methyl-tridecanoyl, iso-C14) + fa1coa,Iso-C14:0 CoA Isotetradecanoyl-CoA → CoA + H+ + 1,2-diisotetradecanoyl-sn-glycerol 3-phosphate (12-methyl-tridecanoyl, iso-C14) | cytosol | 2.3.1.51 | WWM_RS12590 | -
isotetradecanoyl-phosphatidate cytidylyltransferase | CTP + H+ + 1,2-diisotetradecanoyl-sn-glycerol 3-phosphate (12-methyl-tridecanoyl, iso-C14) → CDP-1,2-diisotetradecanoylglycerol (12-methyl-tridecanoyl, iso-C14) + Diphosphate | cytosol | 2.7.7.41 | WWM_RS09990 | -
isotetradecanoyl-CDPdiacylglycerolsn-glycerol-3-phosphate 3-phosphatidyltransferase | CDP-1,2-diisotetradecanoylglycerol (12-methyl-tridecanoyl, iso-C14) + Glycerol 3-phosphate → CMP + H+ + Phosphatidylglycerophosphate (12-methyltridecanoyl, iso-C14) | cytosol | 2.7.8.5 | WWM_RS10100 | -
isopentadecanoyl-glycerol-3-phosphate O-acyltransferase | Glycerol 3-phosphate + H+ + fa3coa,Iso-C15:0 CoA Isopentadecanoyl-CoA → 1-isopentadecanoyl-sn-glycerol 3-phosphate (13-methyl-tetradecanoyl, iso-C15) + CoA | cytosol | 2.3.1.15 | WWM_RS09825 and WWM_RS10450 | -
isopentadecanoyl-1-acylglycerol-3-phosphate O-acyltransferase | 1-isopentadecanoyl-sn-glycerol 3-phosphate (13-methyl-tetradecanoyl, iso-C15) + fa3coa,Iso-C15:0 CoA Isopentadecanoyl-CoA → CoA + H+ + 1,2-diisopentadecanoyl-sn-glycerol 3-phosphate (13-methyl-tetradecanoyl, iso-C15) | cytosol | 2.3.1.51 | WWM_RS12590 | -
isopentadecanoyl-phosphatidate cytidylyltransferase | CTP + H+ + 1,2-diisopentadecanoyl-sn-glycerol 3-phosphate (13-methyl-tetradecanoyl, iso-C15) → CDP-1,2-diisopentadecanoylglycerol (13-methyl-tetradecanoyl, iso-C15) + Diphosphate | cytosol | 2.7.7.41 | WWM_RS09990 | -
isopentadecanoyl-CDPdiacylglycerolsn-glycerol-3-phosphate 3-phosphatidyltransferase | CDP-1,2-diisopentadecanoylglycerol (13-methyl-tetradecanoyl, iso-C15) + Glycerol 3-phosphate → CMP + H+ + Phosphatidylglycerophosphate (13-methyltetradecanoyl, iso-C15) | cytosol | 2.7.8.5 | WWM_RS10100 | -
isohexadecanoyl-glycerol-3-phosphate O-acyltransferase | Glycerol 3-phosphate + H+ + fa6coa,Iso-C16:0 CoA Isohexadecanoyl-CoA → 1-isohexadecanoyl-sn-glycerol 3-phosphate (14-methyl-pentadecanoyl, iso-C16) + CoA | cytosol | 2.3.1.15 | WWM_RS09825 and WWM_RS10450 | -
isohexadecanoyl-1-acylglycerol-3-phosphate O-acyltransferase | 1-isohexadecanoyl-sn-glycerol 3-phosphate (14-methyl-pentadecanoyl, iso-C16) + fa6coa,Iso-C16:0 CoA Isohexadecanoyl-CoA → CoA + H+ + 1,2-diisohexadecanoyl-sn-glycerol 3-phosphate (14-methyl-pentadecanoyl, iso-C16) | cytosol | 2.3.1.51 | WWM_RS12590 | -
isohexadecanoyl-phosphatidate cytidylyltransferase | CTP + H+ + 1,2-diisohexadecanoyl-sn-glycerol 3-phosphate (14-methyl-pentadecanoyl, iso-C16) → CDP-1,2-diisohexadecanoylglycerol (14-methyl-pentadecanoyl, iso-C16) + Diphosphate | cytosol | 2.7.7.41 | WWM_RS09990 | -
isohexadecanoyl-CDPdiacylglycerolsn-glycerol-3-phosphate 3-phosphatidyltransferase | CDP-1,2-diisohexadecanoylglycerol (14-methyl-pentadecanoyl, iso-C16) + Glycerol 3-phosphate → CMP + H+ + Phosphatidylglycerophosphate (14-methylpentadecanoyl, iso-C16) | cytosol | 2.7.8.5 | WWM_RS10100 | -
isoheptadecanoyl-glycerol-3-phosphate O-acyltransferase | Glycerol 3-phosphate + fa11coa, Iso-C17:0 CoA Isoheptadecanoyl-CoA → 1-isoheptadecanoyl-sn-glycerol 3-phosphate (15-methyl-hexadecanoyl, iso-C17) + CoA | cytosol | 2.3.1.15 | WWM_RS10450 and WWM_RS09825 | -
isoheptadecanoyl-1-acylglycerol-3-phosphate O-acyltransferase | 1-isoheptadecanoyl-sn-glycerol 3-phosphate (15-methyl-hexadecanoyl, iso-C17) + fa11coa, Iso-C17:0 CoA Isoheptadecanoyl-CoA → CoA + 1,2-diisoheptadecanoyl-sn-glycerol 3-phosphate (15-methyl-hexadecanoyl, iso-C17) | cytosol | 2.3.1.51 | WWM_RS12590 | -
isoheptadecanoyl-phosphatidate cytidylyltransferase | CTP + H+ + 1,2-diisoheptadecanoyl-sn-glycerol 3-phosphate (15-methyl-hexadecanoyl, iso-C17) → CDP-1,2-diisoheptadecanoylglycerol (15-methyl-hexadecanoyl, iso-C17) + Diphosphate | cytosol | 2.7.7.41 | WWM_RS09990 | -
isoheptadecanoyl-CDPdiacylglycerolsn-glycerol-3-phosphate 3-phosphatidyltransferase | CDP-1,2-diisoheptadecanoylglycerol (15-methyl-hexadecanoyl, iso-C17) + Glycerol 3-phosphate → CMP + H+ + Phosphatidylglycerophosphate (15-methyl-hexadecanoyl, iso-C17) | cytosol | 2.7.8.5 | WWM_RS10100 | -
isoheptadecanoyl-Phosphatidylglycerophosphate phosphohydrolase | H2O + Phosphatidylglycerophosphate (15-methyl-hexadecanoyl, iso-C17) → Phosphatidylglycerol (15-methyl-hexadecanoyl, iso-C17) + phosphate | cytosol | 3.1.3.27 | - | -
isoheptadecanoyl-CDPdiacylglycerol-serine O-phosphatidyltransferase | CDP-1,2-diisoheptadecanoylglycerol (15-methyl-hexadecanoyl, iso-C17) + L-serine → CMP + H+ + Phosphatidylserine (15-methyl-hexadecanoyl, iso-C17) | cytosol | 2.7.8.8 | - | -
isoheptadecanoyl-phosphatidylserine decarboxylase | H+ + Phosphatidylserine (15-methyl-hexadecanoyl, iso-C17) → CO2 + Phosphatidylethanolamine (15-methyl-hexadecanoyl, iso-C17) | cytosol | 4.1.1.65 | - | -
isoheptadecanoyl-phosphatidic acid phosphatase | H2O + 1,2-diisoheptadecanoyl-sn-glycerol 3-phosphate (15-methyl-hexadecanoyl, iso-C17) → 1,2-Diisoheptadecanoyl-sn-glycerol + phosphate | cytosol | 3.1.3.4 | - | -
isoheptadecanoyl-Diacylglycerol kinase | 1,2-Diisoheptadecanoyl-sn-glycerol + ATP → ADP + H+ + 1,2-diisoheptadecanoyl-sn-glycerol 3-phosphate (15-methyl-hexadecanoyl, iso-C17) | cytosol | 2.7.1.107 | WWM_RS11825 | -
glycerol-3-phosphate cytidylyltransferase | CTP + Glycerol 3-phosphate + H+ → CDPglycerol + Diphosphate | cytosol | 2.7.7.39 | WWM_RS06985 | -
Glycerol-3-Phosphate Dehydrogenase (NAD) | Glycerol 3-phosphate + NAD+ ⇌ Dihydroxyacetone phosphate + H+ + NADH | cytosol | 1.1.1.94 | WWM_RS11030 | -
Alkaline Phosphatase | Dihydroxyacetone phosphate + H2O → glycerone + phosphate | cytosol | 3.1.3.1 | WWM_RS17075 | -
glycerol-3-phosphate dehydrogenase (NADP) | Glycerol 3-phosphate + NADP+ → Dihydroxyacetone phosphate + H+ + NADPH | cytosol | 1.1.1.94 | WWM_RS11030 | -
glycerol-3-phosphate dehydrogenase (ubiquinone-8) | Glycerol 3-phosphate + Ubiquinone-8 → Dihydroxyacetone phosphate + Ubiquinol-8 | cytosol | 1.1.99.5 | WWM_RS10185 | -
glycerol-3-phosphate dehydrogenase (menaquinone-8) | Glycerol 3-phosphate + Menaquinone 8 → Dihydroxyacetone phosphate + Menaquinol 8 | cytosol | 1.1.99.5 | WWM_RS10185 | -
glycerol-3-phosphate dehydrogenase (demethylmenaquinone-8) | 2-Demethylmenaquinone 8 + Glycerol 3-phosphate → 2-Demethylmenaquinol 8 + Dihydroxyacetone phosphate | cytosol | 1.1.99.5 | WWM_RS10185 | -
glycerol 3 phosphate dehydrogenase FAD irreversible | FAD + Glycerol 3-phosphate → Dihydroxyacetone phosphate + FADH2 | cytosol | - | WWM_RS10185 | -
Phosphatidylserine syntase (n-C18:0) | CDP-1,2-dioctadecanoylglycerol + L-serine → CMP + H+ + phosphatidylserine (dioctadecanoyl, n-C18:0) | cytosol | 2.7.8.8 | - | -
Phosphatidylserine decarboxylase (n-C18:0) | H+ + phosphatidylserine (dioctadecanoyl, n-C18:0) → CO2 + phosphatidylethanolamine (dioctadecanoyl, n-C18:0) | cytosol | 4.1.1.65 | - | -
anteisopentadecanoyl-UDP-glucosyltransferase (monoglucosyl) | 1,2-Dianteisopentadecanoyl-sn-glycerol + UDPglucose ⇌ H+ + Monoglucosyl-1,2 dianteisopentadecanoylglycerol + UDP | cytosol | - | WWM_RS08490 | -
anteisopentadecanoyl-UDP-glucosyltransferase (diglucosyl) | Monoglucosyl-1,2 dianteisopentadecanoylglycerol + UDPglucose ⇌ Diglucosyl-1,2 dianteisopentadecanoylglycerol + H+ + UDP | cytosol | - | WWM_RS08490 | -
6-carboxyhexanoate-CoA ligase | ATP + CoA + Pimelate → AMP + Pimeloyl-CoA + Diphosphate | cytosol | 6.2.1.14 | - | -
diacylglycerol kinase (n-C12:0) | 1,2-Diacyl-sn-glycerol (didodecanoyl, n-C12:0) + ATP → ADP + H+ + 1,2-didodecanoyl-sn-glycerol 3-phosphate | cytosol | 2.7.1.107 | WWM_RS11825 | -
diacylglycerol kinase (n-C14:0) | 1,2-Diacyl-sn-glycerol (ditetradecanoyl, n-C14:0) + ATP → ADP + H+ + 1,2-ditetradecanoyl-sn-glycerol 3-phosphate | cytosol | 2.7.1.107 | WWM_RS11825 | -
diacylglycerol kinase (n-C14:1) | 1,2-Diacyl-sn-glycerol (ditetradec-7-enoyl, n-C14:1) + ATP → ADP + H+ + 1,2-ditetradec-7-enoyl-sn-glycerol 3-phosphate | cytosol | 2.7.1.107 | WWM_RS11825 | -
diacylglycerol kinase (n-C16:0) | 1,2-Diacyl-sn-glycerol (dihexadecanoyl, n-C16:0) + ATP → ADP + H+ + 1,2-dihexadecanoyl-sn-glycerol 3-phosphate | cytosol | 2.7.1.107 | WWM_RS11825 | -
diacylglycerol kinase (n-C16:1) | 1,2-Diacyl-sn-glycerol (dihexadec-9-enoyl, n-C16:1) + ATP → ADP + H+ + 1,2-dihexadec-9-enoyl-sn-glycerol 3-phosphate | cytosol | 2.7.1.107 | WWM_RS11825 | -
diacylglycerol kinase (n-C18:1) | 1,2-Diacyl-sn-glycerol (dioctadec-11-enoyl, n-C18:1) + ATP → ADP + H+ + 1,2-dioctadec-11-enoyl-sn-glycerol 3-phosphate | cytosol | 2.7.1.107 | WWM_RS11825 | -
Glycerophosphodiester Phosphodiesterase (Glycerophosphocholine) | sn-Glycero-3-phosphocholine + H2O → Choline + Glycerol 3-phosphate + H+ | cytosol | 3.1.4.2, 3.1.4.46 | (WWM_RS17665 or WWM_RS08995) or (WWM_RS05000 or WWM_RS08205 or WWM_RS12560) | -
anteisopentadecanoyl-Diacylglycerol kinase | 1,2-Dianteisopentadecanoyl-sn-glycerol + ATP → ADP + H+ + 1,2-dianteisopentadecanoyl-sn-glycerol 3-phosphate (12-methyl-tetradecanoyl, anteiso-C15) | cytosol | 2.7.1.107 | WWM_RS11825 | -
isohexadecanoyl-Diacylglycerol kinase | 1,2-Diisohexadecanoyl-sn-glycerol + ATP → ADP + H+ + 1,2-diisohexadecanoyl-sn-glycerol 3-phosphate (14-methyl-pentadecanoyl, iso-C16) | cytosol | 2.7.1.107 | WWM_RS11825 | -
isopentadecanoyl-Diacylglycerol kinase | 1,2-Diisopentadecanoyl-sn-glycerol + ATP → ADP + H+ + 1,2-diisopentadecanoyl-sn-glycerol 3-phosphate (13-methyl-tetradecanoyl, iso-C15) | cytosol | 2.7.1.107 | WWM_RS11825 | -
isotetradecanoyl-Diacylglycerol kinase | 1,2-Diisotetradecanoyl-sn-glycerol + ATP → ADP + H+ + 1,2-diisotetradecanoyl-sn-glycerol 3-phosphate (12-methyl-tridecanoyl, iso-C14) | cytosol | 2.7.1.107 | WWM_RS11825 | -
Lysophospholipase L1 (2-acylglycerophosphoethanolamine, n-C12:0) | 1-Acyl-sn-glycero-3-phosphoethanolamine (n-C12:0) + H2O → laurate + sn-Glycero-3-phosphoethanolamine + H+ | cytosol | 3.1.1.5 | WWM_RS12770 or WWM_RS10190 | -
Glycerophosphodiester phosphodiesterase (Glycerophosphoethanolamine) | sn-Glycero-3-phosphoethanolamine + H2O → Ethanolamine + Glycerol 3-phosphate + H+ | cytosol | 3.1.4.46 | (WWM_RS08995 or WWM_RS17665) or (WWM_RS08205 or WWM_RS05000 or WWM_RS12560) | -
Lysophospholipase L1 (2-acylglycerophosphoethanolamine, n-C14:0) | 1-Acyl-sn-glycero-3-phosphoethanolamine (n-C14:0) + H2O → sn-Glycero-3-phosphoethanolamine + H+ + tetradecanoate (n-C14:0) | cytosol | 3.1.1.5 | WWM_RS10190 or WWM_RS12770 | -
Lysophospholipase L1 (2-acylglycerophosphoethanolamine, n-C14:1) | 1-Acyl-sn-glycero-3-phosphoethanolamine (n-C14:1) + H2O → sn-Glycero-3-phosphoethanolamine + H+ + tetradecenoate (n-C14:1) | cytosol | 3.1.1.5 | WWM_RS12770 or WWM_RS10190 | -
Lysophospholipase L1 (2-acylglycerophosphoethanolamine, n-C16:0) | 1-Acyl-sn-glycero-3-phosphoethanolamine (n-C16:0) + H2O → sn-Glycero-3-phosphoethanolamine + H+ + Hexadecanoate (n-C16:0) | cytosol | 3.1.1.5 | WWM_RS10190 or WWM_RS12770 | -
Lysophospholipase L1 (2-acylglycerophosphoethanolamine, n-C16:1) | 1-Acyl-sn-glycero-3-phosphoethanolamine (n-C16:1) + H2O → sn-Glycero-3-phosphoethanolamine + H+ + Hexadecenoate (n-C16:1) | cytosol | 3.1.1.5 | WWM_RS10190 or WWM_RS12770 | -
Lysophospholipase L1 (2-acylglycerophosphoethanolamine, n-C18:0) | 1-Acyl-sn-glycero-3-phosphoethanolamine (n-C18:0) + H2O → sn-Glycero-3-phosphoethanolamine + H+ + octadecanoate (n-C18:0) | cytosol | 3.1.1.5 | WWM_RS10190 or WWM_RS12770 | -
Lysophospholipase L1 (2-acylglycerophosphoethanolamine, n-C18:1) | 1-Acyl-sn-glycero-3-phosphoethanolamine (n-C18:1) + H2O → sn-Glycero-3-phosphoethanolamine + H+ + octadecenoate (n-C18:1) | cytosol | 3.1.1.5 | WWM_RS12770 or WWM_RS10190 | -
Lysophospholipase L1 (2-acylglycerophosphoglycerol, n-C12:0) | 1-Acyl-sn-glycero-3-phosphoglycerol (n-C12:0) + H2O → laurate + Glycerophosphoglycerol + H+ | cytosol | 3.1.1.5 | WWM_RS12770 or WWM_RS10190 | -
Glycerophosphodiester phosphodiesterase (Glycerophosphoglycerol) | Glycerophosphoglycerol + H2O → Glycerol 3-phosphate + Glycerol + H+ | cytosol | 3.1.4.46 | (WWM_RS08995 or WWM_RS17665) or (WWM_RS12560 or WWM_RS08205 or WWM_RS05000) | -
Lysophospholipase L1 (2-acylglycerophosphoglycerol, n-C14:0) | 1-Acyl-sn-glycero-3-phosphoglycerol (n-C14:0) + H2O → Glycerophosphoglycerol + H+ + tetradecanoate (n-C14:0) | cytosol | 3.1.1.5 | WWM_RS10190 or WWM_RS12770 | -
Lysophospholipase L1 (2-acylglycerophosphoglycerol, n-C14:1) | 1-Acyl-sn-glycero-3-phosphoglycerol (n-C14:1) + H2O → Glycerophosphoglycerol + H+ + tetradecenoate (n-C14:1) | cytosol | 3.1.1.5 | WWM_RS12770 or WWM_RS10190 | -
Lysophospholipase L1 (2-acylglycerophosphoglycerol, n-C16:0) | 1-Acyl-sn-glycero-3-phosphoglycerol (n-C16:0) + H2O → Glycerophosphoglycerol + H+ + Hexadecanoate (n-C16:0) | cytosol | 3.1.1.5 | WWM_RS10190 or WWM_RS12770 | -
Lysophospholipase L1 (2-acylglycerophosphoglycerol, n-C16:1) | 1-Acyl-sn-glycero-3-phosphoglycerol (n-C16:1) + H2O → Glycerophosphoglycerol + H+ + Hexadecenoate (n-C16:1) | cytosol | 3.1.1.5 | WWM_RS10190 or WWM_RS12770 | -
Lysophospholipase L1 (2-acylglycerophosphoglycerol, n-C18:0) | 1-Acyl-sn-glycero-3-phosphoglycerol (n-C18:0) + H2O → Glycerophosphoglycerol + H+ + octadecanoate (n-C18:0) | cytosol | 3.1.1.5 | WWM_RS12770 or WWM_RS10190 | -
Lysophospholipase L1 (2-acylglycerophosphoglycerol, n-C18:1) | 1-Acyl-sn-glycero-3-phosphoglycerol (n-C18:1) + H2O → Glycerophosphoglycerol + H+ + octadecenoate (n-C18:1) | cytosol | 3.1.1.5 | WWM_RS10190 or WWM_RS12770 | -
Lysophospholipase L2 (2-acylglycerophosphotidate, n-C12:0) | 2-dodecanoyl-sn-glycerol 3-phosphate + H2O → laurate + Glycerol 3-phosphate + 2 H+ | cytosol | 3.1.1.5 | WWM_RS10190 or WWM_RS12770 | -
Lysophospholipase L2 (2-acylglycerophosphotidate, n-C14:0) | 2-tetradecanoyl-sn-glycerol 3-phosphate + H2O → Glycerol 3-phosphate + 2 H+ + tetradecanoate (n-C14:0) | cytosol | 3.1.1.5 | WWM_RS10190 or WWM_RS12770 | -
Lysophospholipase L2 (2-acylglycerophosphotidate, n-C14:1) | 2-tetradec-7-enoyl-sn-glycerol 3-phosphate + H2O → Glycerol 3-phosphate + 2 H+ + tetradecenoate (n-C14:1) | cytosol | 3.1.1.5 | WWM_RS10190 or WWM_RS12770 | -
Lysophospholipase L2 (2-acylglycerophosphotidate, n-C16:0) | 2-hexadecanoyl-sn-glycerol 3-phosphate + H2O → Glycerol 3-phosphate + 2 H+ + Hexadecanoate (n-C16:0) | cytosol | 3.1.1.5 | WWM_RS12770 or WWM_RS10190 | -
Lysophospholipase L2 (2-acylglycerophosphotidate, n-C16:1) | 2-hexadec-9-enoyl-sn-glycerol 3-phosphate + H2O → Glycerol 3-phosphate + 2 H+ + Hexadecenoate (n-C16:1) | cytosol | 3.1.1.5 | WWM_RS10190 or WWM_RS12770 | -
Lysophospholipase L2 (2-acylglycerophosphotidate, n-C18:0) | 2-octadecanoyl-sn-glycerol 3-phosphate + H2O → Glycerol 3-phosphate + 2 H+ + octadecanoate (n-C18:0) | cytosol | 3.1.1.5 | WWM_RS10190 or WWM_RS12770 | -
Lysophospholipase L2 (2-acylglycerophosphotidate, n-C18:1) | 2-octadec-11-enoyl-sn-glycerol 3-phosphate + H2O → Glycerol 3-phosphate + 2 H+ + octadecenoate (n-C18:1) | cytosol | 3.1.1.5 | WWM_RS10190 or WWM_RS12770 | -
Lysophospholipase L2 (2-acylglycerophosphoethanolamine, n-C12:0) | 2-Acyl-sn-glycero-3-phosphoethanolamine (n-C12:0) + H2O → laurate + sn-Glycero-3-phosphoethanolamine + H+ | cytosol | 3.1.1.5 | WWM_RS10190 or WWM_RS12770 | -
Lysophospholipase L2 (2-acylglycerophosphoethanolamine, n-C14:0) | 2-Acyl-sn-glycero-3-phosphoethanolamine (n-C14:0) + H2O → sn-Glycero-3-phosphoethanolamine + H+ + tetradecanoate (n-C14:0) | cytosol | 3.1.1.5 | WWM_RS10190 or WWM_RS12770 | -
Lysophospholipase L2 (2-acylglycerophosphoethanolamine, n-C14:1) | 2-Acyl-sn-glycero-3-phosphoethanolamine (n-C14:1) + H2O → sn-Glycero-3-phosphoethanolamine + H+ + tetradecenoate (n-C14:1) | cytosol | 3.1.1.5 | WWM_RS10190 or WWM_RS12770 | -
Lysophospholipase L2 (2-acylglycerophosphoethanolamine, n-C16:0) | 2-Acyl-sn-glycero-3-phosphoethanolamine (n-C16:0) + H2O → sn-Glycero-3-phosphoethanolamine + H+ + Hexadecanoate (n-C16:0) | cytosol | 3.1.1.5 | WWM_RS10190 or WWM_RS12770 | -
Lysophospholipase L2 (2-acylglycerophosphoethanolamine, n-C16:1) | 2-Acyl-sn-glycero-3-phosphoethanolamine (n-C16:1) + H2O → sn-Glycero-3-phosphoethanolamine + H+ + Hexadecenoate (n-C16:1) | cytosol | 3.1.1.5 | WWM_RS12770 or WWM_RS10190 | -
Lysophospholipase L2 (2-acylglycerophosphoethanolamine, n-C18:0) | 2-Acyl-sn-glycero-3-phosphoethanolamine (n-C18:0) + H2O → sn-Glycero-3-phosphoethanolamine + H+ + octadecanoate (n-C18:0) | cytosol | 3.1.1.5 | WWM_RS10190 or WWM_RS12770 | -
Lysophospholipase L2 (2-acylglycerophosphoethanolamine, n-C18:1) | 2-Acyl-sn-glycero-3-phosphoethanolamine (n-C18:1) + H2O → sn-Glycero-3-phosphoethanolamine + H+ + octadecenoate (n-C18:1) | cytosol | 3.1.1.5 | WWM_RS10190 or WWM_RS12770 | -
Lysophospholipase L2 (2-acylglycerophosphoglycerol, n-C12:0) | 2-Acyl-sn-glycero-3-phosphoglycerol (n-C12:0) + H2O → laurate + Glycerophosphoglycerol + H+ | cytosol | 3.1.1.5 | WWM_RS10190 or WWM_RS12770 | -
Lysophospholipase L2 (2-acylglycerophosphoglycerol, n-C14:0) | 2-Acyl-sn-glycero-3-phosphoglycerol (n-C14:0) + H2O → Glycerophosphoglycerol + H+ + tetradecanoate (n-C14:0) | cytosol | 3.1.1.5 | WWM_RS12770 or WWM_RS10190 | -
Lysophospholipase L2 (2-acylglycerophosphoglycerol, n-C14:1) | 2-Acyl-sn-glycero-3-phosphoglycerol (n-C14:1) + H2O → Glycerophosphoglycerol + H+ + tetradecenoate (n-C14:1) | cytosol | 3.1.1.5 | WWM_RS12770 or WWM_RS10190 | -
Lysophospholipase L2 (2-acylglycerophosphoglycerol, n-C16:0) | 2-Acyl-sn-glycero-3-phosphoglycerol (n-C16:0) + H2O → Glycerophosphoglycerol + H+ + Hexadecanoate (n-C16:0) | cytosol | 3.1.1.5 | WWM_RS10190 or WWM_RS12770 | -
Lysophospholipase L2 (2-acylglycerophosphoglycerol, n-C16:1) | 2-Acyl-sn-glycero-3-phosphoglycerol (n-C16:1) + H2O → Glycerophosphoglycerol + H+ + Hexadecenoate (n-C16:1) | cytosol | 3.1.1.5 | WWM_RS12770 or WWM_RS10190 | -
Lysophospholipase L2 (2-acylglycerophosphoglycerol, n-C18:0) | 2-Acyl-sn-glycero-3-phosphoglycerol (n-C18:0) + H2O → Glycerophosphoglycerol + H+ + octadecanoate (n-C18:0) | cytosol | 3.1.1.5 | WWM_RS10190 or WWM_RS12770 | -
Lysophospholipase L2 (2-acylglycerophosphoglycerol, n-C18:1) | 2-Acyl-sn-glycero-3-phosphoglycerol (n-C18:1) + H2O → Glycerophosphoglycerol + H+ + octadecenoate (n-C18:1) | cytosol | 3.1.1.5 | WWM_RS12770 or WWM_RS10190 | -

Subsystem: Glycerophospholipid metabolism